Glycolysis/gluconeogenesis in Escherichia albertii TW07627
Subsystem of AGORA 1.03 Escherichia albertii TW07627, a genome-scale metabolic model of Escherichia albertii TW07627. It holds 34 reactions and 48 genes.

reaction | equation | compartment | EC | gene rule | PMID
6-phospho-beta-glucosidase | H2O + Salicin 6-phosphate -> 2-(Hydroxymethyl)phenol + D-Glucose 6-phosphate | cytosol | 3.2.1.86 | g.1841.peg.4217 or g.1841.peg.1771 | -
alpha-D-Glucose 6-phosphate ketol-isomerase | D-Glucose 6-phosphate <-> beta-D-glucose 6-phosphate | cytosol | 5.1.3.15, 5.3.1.9 | g.1841.peg.2023 | -
beta-D-Glucose 6-phosphate ketol-isomerase | beta-D-glucose 6-phosphate <-> D-Fructose 6-phosphate | cytosol | 5.3.1.9 | g.1841.peg.2023 | -
Phosphofructokinase | ATP + D-Fructose 6-phosphate -> ADP + D-Fructose 1,6-bisphosphate + H+ | cytosol | 2.7.1.11 | 502347.3.peg.2571 or 502347.3.peg.4696 | -
Fructose-Bisphosphate Aldolase | D-Fructose 1,6-bisphosphate <-> Dihydroxyacetone phosphate + Glyceraldehyde 3-phosphate | cytosol | 4.1.2.13 | 502347.3.peg.1783 or 502347.3.peg.4123 or 502347.3.peg.953 | -
Triose-Phosphate Isomerase | Dihydroxyacetone phosphate <-> Glyceraldehyde 3-phosphate | cytosol | 5.3.1.1 | 502347.3.peg.4704 | -
Glyceraldehyde-3-Phosphate Dehydrogenase | Glyceraldehyde 3-phosphate + NAD+ + phosphate <-> 3-Phospho-D-glyceroyl phosphate + H+ + NADH | cytosol | 1.2.1.12, 1.2.1.59 | 502347.3.peg.2328 or 502347.3.peg.2640 | -
Acylphosphatase | 3-Phospho-D-glyceroyl phosphate + H2O -> 3-Phospho-D-glycerate + H+ + phosphate | cytosol | 3.6.1.7 | g.1841.peg.2928 | -
Phosphoglycerate Kinase | 3-Phospho-D-glycerate + ATP <-> 3-Phospho-D-glyceroyl phosphate + ADP | cytosol | 2.7.2.3 | 502347.3.peg.952 | -
Phosphoglycerate Mutase | D-Glycerate 2-phosphate <-> 3-Phospho-D-glycerate | cytosol | 5.4.2.1, 5.4.2.11, 5.4.2.12 | 502347.3.peg.188 or 502347.3.peg.3724 or 502347.3.peg.4338 | -
Fructose-Bisphosphatase | D-Fructose 1,6-bisphosphate + H2O -> D-Fructose 6-phosphate + phosphate | cytosol | 3.1.3.11 | 502347.3.peg.3884 or 502347.3.peg.4710 or 502347.3.peg.942 | -
Glucose-6-Phosphate Isomerase | D-Glucose 6-phosphate <-> D-Fructose 6-phosphate | cytosol | 5.3.1.9 | 502347.3.peg.362 | -
Phosphoglucomutase | D-Glucose 1-phosphate <-> D-Glucose 6-phosphate | cytosol | 5.4.2.2, 5.4.2.5, 5.4.2.8 | g.1841.peg.1085 | -
Salicin 6 phosphate glucohydrolase | H2O + Salicin 6-phosphate -> 2-(Hydroxymethyl)phenol + beta-D-glucose 6-phosphate | cytosol | - | ((g.1841.peg.1771 or g.1841.peg.4217)) or ((g.1841.peg.1771 or g.1841.peg.4217)) | -
Arbutin 6-phosphate glucohydrolase | Arbutin 6-phosphate + H2O -> D-Glucose 6-phosphate + Hydroquinone | cytosol | 3.2.1.86 | g.1841.peg.4217 or g.1841.peg.1771 | -
Arbutin 6-phosphate glucohydrolase | Arbutin 6-phosphate + H2O -> beta-D-glucose 6-phosphate + Hydroquinone | cytosol | - | ((g.1841.peg.4217 or g.1841.peg.1771)) or ((g.1841.peg.1771 or g.1841.peg.4217)) | -
Acetyl Coenzyme A Synthetase | acetate + ATP + CoA -> Acetyl-CoA + AMP + Diphosphate | cytosol | 6.2.1.1 | 502347.3.peg.110 | -
pyruvate dehydrogenase (dihydrolipoamide) reversible | S-Acetyldihydrolipoamide + CoA <-> Acetyl-CoA + dihydrolipoamide | cytosol | 2.3.1.12, 2.3.1.168 | g.1841.peg.2676 | -
pyruvate dehydrogenase (dihydrolipoamide dehydrogenase) | dihydrolipoamide + NAD+ -> H+ + lipoamide + NADH | cytosol | - | ((g.1841.peg.2884)) or ((g.1841.peg.2948)) or ((g.1841.peg.2884)) | -
pyruvate dehydrogenase (lipoamide) | H+ + lipoamide + pyruvate -> S-Acetyldihydrolipoamide + CO2 | cytosol | 1.2.4.1 | - | -
alcohol dehydrogenase (ethanol) | ethanol + NAD+ <-> acetaldehyde + H+ + NADH | cytosol | 1.1.1.1, 1.1.1.71 | ((g.1841.peg.1809 or g.1841.peg.4673 or g.1841.peg.4602 or g.1841.peg.3037 or g.1841.peg.3072 or g.1841.peg.1935)) or ((g.1841.peg.4602 or g.1841.peg.4673 or g.1841.peg.3037 or g.1841.peg.3072 or g.1841.peg.1935 or g.1841.peg.1809)) | -
6-phospho-beta-glucosidase | 6-Phospho-beta-D-glucosyl-(1,4)-D-glucose + H2O -> D-Glucose 6-phosphate + D-glucose | cytosol | - | ((g.1841.peg.4217 or g.1841.peg.1771)) or ((g.1841.peg.4217 or g.1841.peg.1771)) | -
aldose 1-epimerase (glucose), reversible | beta D-glucose <-> D-glucose | cytosol | - | ((g.1841.peg.942)) or ((g.1841.peg.454 or g.1841.peg.641)) | -
Hexokinase (D-Glucose:ATP) | ATP + D-glucose -> ADP + D-Glucose 6-phosphate + H+ | cytosol | 2.7.1.1, 2.7.1.2 | 502347.3.peg.1448 | -
Enolase | D-Glycerate 2-phosphate <-> H2O + Phosphoenolpyruvate | cytosol | 4.2.1.11 | 502347.3.peg.1066 | -
Pyruvate Kinase | ADP + H+ + Phosphoenolpyruvate -> ATP + pyruvate | cytosol | 2.7.1.40 | g.1841.peg.2870 or g.1841.peg.1533 | -
L-Lactate Dehydrogenase | (S)-lactate + NAD+ <-> H+ + NADH + pyruvate | cytosol | 1.1.1.27 | ((g.1841.peg.3898)) or ((g.1841.peg.3898)) | -
phosphoenolpyruvate synthase | ATP + H2O + pyruvate -> AMP + 2 H+ + Phosphoenolpyruvate + phosphate | cytosol | 2.7.9.2 | g.1841.peg.1823 | -
fructose-1-phosphate kinase | ATP + D-Fructose 1-phosphate -> ADP + D-Fructose 1,6-bisphosphate + H+ | cytosol | 2.7.1.56 | 502347.3.peg.1695 | -
Glucose-1-phosphatase, irreversible | D-Glucose 1-phosphate + H2O -> D-glucose + phosphate | cytosol | - | g.1841.peg.1942 | -
glucose-1-phosphate adenylyltransferase | ATP + D-Glucose 1-phosphate + H+ -> ADP alpha-D-glucoside(2-) + Diphosphate | cytosol | 2.7.7.27 | g.1841.peg.3183 | -
ATPD-glucose 6-phosphotransferase | ATP + beta D-glucose -> ADP + beta-D-glucose 6-phosphate + H+ | cytosol | - | g.1841.peg.120 | -
Phosphoenolpyruvate Carboxykinase (GTP) | GTP + Oxaloacetate -> CO2 + GDP + Phosphoenolpyruvate | cytosol | - | g.1841.peg.3472 | -
Phosphofructokinase | ATP + D-Tagatose 6-phosphate -> ADP + H+ + D-Tagatose 1,6-biphosphate | cytosol | 2.7.1.11, 2.7.1.144, 2.7.1.56 | ((g.1841.peg.284)) or ((g.1841.peg.4734)) or ((g.1841.peg.5)) | -